S1SBMLmodel (Benjamin-Reyes-S/MitoCore-curation-workflow): Purine Nucleotide Cycle
Organism: Homo sapiens
3 reactions and 4 genes.

reaction | equation | compartment | EC | gene rule | PMID
AMPD1: AMPD1 AMP + H2O --> IMP + Ammonia | H2O + H + AMP → Ammonia + IMP | cytosol | 3.5.4.6 | AMPD1 | -
ADSS: ADSS GTP + IMP + L-Aspartate --> GDP + Orthophosphate + N6-(1,2-Dicarboxyethyl)-AMP | L-Aspartate + GTP + IMP → 2 H + Orthophosphate + GDP + N6-(1,2-Dicarboxyethyl)-AMP | cytosol | 6.3.4.4 | ADSS2 or ADSS1 | -
ADSL1: ADSL1 N6-(1,2-Dicarboxyethyl)-AMP --> Fumarate + AMP | N6-(1,2-Dicarboxyethyl)-AMP → AMP + Fumarate | cytosol | 4.3.2.2 | ADSL | -